Purine metabolism in Propionibacterium acnes TypeIA2 P.acn17
Subsystem of Path2Models BMID000000141752, a genome-scale metabolic model of Propionibacterium acnes TypeIA2 P.acn17. It holds 87 reactions and 98 genes.
The model assigns no subsystems; reactions are grouped by the KEGG pathway of their KEGG reaction, so a group may be only a fragment of its pathway. Arrows are two-way because the pipeline did not curate directions.

- pyruvate + ATP <-> H(+) + ADP + phosphoenolpyruvate in the intracellular. ATP:pyruvate 2-O-phosphotransferase (EC 2.7.1.40), encoded by TIA2EST22_03890 or TIA2EST22_04140 or MetaCyc_GJTL_762_MONOMER.
- H(+) + pyruvate + GTP <-> H(+) + GDP(2-) + phosphoenolpyruvate in the intracellular. GTP:pyruvate 2-O-phosphotransferase (EC 2.7.1.40), encoded by TIA2EST22_03890 or TIA2EST22_04140.
- thioredoxin + GDP(2-) <-> thioredoxin disulfide + H2O + dGDP in the intracellular. 2'-Deoxyguanosine 5'-diphosphate:oxidized-thioredoxin 2'-oxidoreductase (EC 1.17.4.1), encoded by TIA2EST22_05100 or TIA2EST22_10330 or TIA2EST22_10335 or MetaCyc_GJTL_2050_MONOMER or MetaCyc_GJTL_2051_MONOMER.
- dGDP + ADP <-> ATP + dGMP(2-) in the intracellular. ATP:dGMP phosphotransferase (EC 2.7.4.12, 2.7.4.8), encoded by TIA2EST22_05920.
- H2O + dGMP(2-) <-> 2'-deoxyguanosine + phosphate in the intracellular. 2'-Deoxyguanosine 5'-monophosphate phosphohydrolase (EC 3.1.3.2, 3.1.3.31, 3.1.3.5, 3.1.3.6, 3.6.1.11), encoded by TIA2EST22_10180.
- guanine + 2-deoxy-alpha-D-ribose 1-phosphate(2-) <-> 2'-deoxyguanosine + phosphate in the intracellular. Deoxyguanosine:orthophosphate ribosyltransferase (EC 2.4.2.1, 2.4.2.4), encoded by TIA2EST22_08455.
- H2O + dGTP(3-) <-> H(+) + triphosphate(4-) + 2'-deoxyguanosine in the intracellular. dGTP triphosphohydrolase (EC 3.1.5.1), encoded by TIA2EST22_04750 or MetaCyc_GJTL_932_MONOMER.
- H(+) + dGMP(2-) + ADP <-> ATP + 2'-deoxyguanosine in the intracellular. ATP:deoxyguanosine 5'-phosphotransferase (EC 2.7.1.113, 2.7.1.74), encoded by TIA2EST22_10180.
- H2O + dGTP(3-) <-> H(+) + diphosphate(3-) + dGMP(2-) in the intracellular. 2'-Deoxyguanosine 5'-triphosphate diphosphohydrolase (EC 3.5.4.25, 3.6.1.-, 3.6.1.19, 3.6.1.23, 3.6.1.55, 3.6.1.56), encoded by TIA2EST22_02720 or TIA2EST22_08205.
- H2O + L-glutamine zwitterion + 5-phosphoribosyl diphosphate <-> diphosphate(3-) + 5-phosphonato-D-ribosylaminium(1-) + L-glutamate in the intracellular. 5-phosphoribosylamine:diphosphate phospho-alpha-D-ribosyltransferase (glutamate-amidating) (EC 2.4.2.14), encoded by TIA2EST22_09645 or MetaCyc_GJTL_1924_MONOMER.
- H2O + 5'-xanthylate(2-) + ATP + L-glutamine zwitterion <-> 2 H(+) + diphosphate(3-) + GMP(3-) + AMP + L-glutamate in the intracellular. Xanthosine-5'-phosphate:L-glutamine amido-ligase (AMP-forming) (EC 6.3.4.1, 6.3.5.2), encoded by TIA2EST22_08660 or MetaCyc_GJTL_944_MONOMER or MetaCyc_GJTL_1723_MONOMER.
- H2O + ATP + L-glutamine zwitterion + N(2)-formyl-N(1)-(5-phospho-D-ribosyl)glycinamide(2-) <-> H(+) + 2-(Formamido)-N1-(5-prime-phosphoribosyl)acetamidine + ADP + L-glutamate + phosphate in the intracellular. 5'-Phosphoribosylformylglycinamide:L-glutamine amido-ligase (ADP-forming) (EC 6.3.5.3), encoded by TIA2EST22_09680 or TIA2EST22_09725 or MetaCyc_GJTL_1931_MONOMER or MetaCyc_GJTL_1940_MONOMER.
- H(+) + ATP + 2-(Formamido)-N1-(5-prime-phosphoribosyl)acetamidine <-> H(+) + 5-amino-1-(5-phosphonato-D-ribosyl)imidazol-3-ium + ADP + phosphate in the intracellular. 2-(Formamido)-N1-(5-phosphoribosyl)acetamidine cyclo-ligase (ADP-forming) (EC 6.3.3.1), encoded by TIA2EST22_09640 or MetaCyc_GJTL_1923_MONOMER.
- 2 H(+) + 5-carboxylatoamino-1-(5-O-phosphonato-D-ribosyl)imidazole(3-) + ADP + phosphate <-> ATP + 5-amino-1-(5-phosphonato-D-ribosyl)imidazol-3-ium + bicarbonate in the intracellular. 5-amino-1-(5-phospho-D-ribosyl)imidazole:carbon-dioxide ligase (ADP-forming) (EC 6.3.4.18), encoded by TIA2EST22_08360 or MetaCyc_GJTL_1663_MONOMER.
- 2 H(+) + 5-amino-1-(5-phosphonato-D-ribosyl)imidazole-4-carboxylate <-> CO(2) + 5-amino-1-(5-phosphonato-D-ribosyl)imidazol-3-ium in the intracellular. 1-(5-phospho-D-ribosyl)-5-amino-4-imidazolecarboxylate carboxy-lyase (EC 4.1.1.21), encoded by MetaCyc_GJTL_1662_MONOMER or MetaCyc_GJTL_1663_MONOMER.
- 2 H(+) + carbamoyl phosphate(2-) + ADP <-> CO(2) + NH4(+) + ATP in the intracellular. ATP:carbamate phosphotransferase (EC 2.7.2.2), encoded by TIA2EST22_02935 or MetaCyc_GJTL_579_MONOMER.
- 2 H(+) + H2O + allantoate <-> CO(2) + NH4(+) + (S)-2-ureidoglycine in the intracellular. allantoate amidinohydrolase (decarboxylating) (EC 3.5.3.9), encoded by MetaCyc_GJTL_2101_MONOMER.
- H2O + (S)-2-ureidoglycine <-> NH4(+) + (-)-ureidoglycolate in the intracellular. Ureidoglycine aminohydrolase (EC 3.5.3.-, 3.5.3.9), no gene assigned.
- H(+) + H2O + 2'-deoxyadenosine <-> NH4(+) + 2'-deoxyinosine in the intracellular. Deoxyadenosine aminohydrolase (EC 3.5.4.17, 3.5.4.4), encoded by TIA2EST22_11140 or MetaCyc_GJTL_2216_MONOMER.
- hypoxanthine + 2-deoxy-alpha-D-ribose 1-phosphate(2-) <-> phosphate + 2'-deoxyinosine in the intracellular. Deoxyinosine:orthophosphate ribosyltransferase (EC 2.4.2.1, 2.4.2.4), encoded by TIA2EST22_08455.
- H(+) + H2O + adenosine <-> NH4(+) + inosine in the intracellular. Adenosine aminohydrolase (EC 3.5.4.4), encoded by TIA2EST22_11140 or MetaCyc_GJTL_2216_MONOMER.
- inosine + phosphate <-> IMP(2-) + H2O in the intracellular. Inosine 5'-monophosphate phosphohydrolase (EC 3.1.3.1, 3.1.3.31, 3.1.3.5), encoded by TIA2EST22_10180.
- H(+) + IMP(2-) + L-aspartate(1-) + GTP <-> 2 H(+) + GDP(2-) + N(6)-(1,2-dicarboxylatoethyl)-AMP(4-) + phosphate in the intracellular. IMP:L-aspartate ligase (GDP-forming) (EC 6.3.4.4), encoded by TIA2EST22_09760 or MetaCyc_GJTL_1947_MONOMER.
- AMP + fumarate(2-) <-> N(6)-(1,2-dicarboxylatoethyl)-AMP(4-) in the intracellular. N6-(1,2-dicarboxyethyl)AMP AMP-lyase (fumarate-forming) (EC 4.3.2.2), encoded by TIA2EST22_09750 or MetaCyc_GJTL_1945_MONOMER.
- H(+) + GMP(3-) + ATP <-> GDP(2-) + ADP in the intracellular. ATP:GMP phosphotransferase (EC 2.7.4.8), encoded by TIA2EST22_05920 or MetaCyc_GJTL_1168_MONOMER.
- A 3'-phosphopolynucleotide + phosphate <-> GDP(2-) + A 3'-phosphopolynucleotide in the intracellular. polyribonucleotide:phosphate guanylyltransferase (EC 2.7.7.8), encoded by TIA2EST22_07385.
- A 3'-phosphopolynucleotide + phosphate <-> A 3'-phosphopolynucleotide + ADP in the intracellular. polyribonucleotide:phosphate adenylyltransferase (EC 2.7.7.8), encoded by TIA2EST22_07385.
- ATP + A 3'-phosphopolynucleotide <-> diphosphate(3-) + A 3'-phosphopolynucleotide in the intracellular. ATP:polynucleotide adenylyltransferase (EC 2.7.7.19, 2.7.7.48, 2.7.7.6), encoded by TIA2EST22_05925 or TIA2EST22_08955 or TIA2EST22_09215 or TIA2EST22_09220.
- A 3'-phosphopolynucleotide + GTP <-> diphosphate(3-) + A 3'-phosphopolynucleotide in the intracellular. GTP:RNA guanylyltransferase (DNA-directed) (EC 2.7.7.48, 2.7.7.6), encoded by TIA2EST22_05925 or TIA2EST22_08955 or TIA2EST22_09215 or TIA2EST22_09220.
- diphosphate(3-) + DNA <-> dATP + DNA in the intracellular. Deoxyadenosine 5'-triphosphate:DNA deoxynucleotidyltransferase (DNA-directed) (EC 2.7.7.7), encoded by TIA2EST22_00010 or TIA2EST22_01045 or TIA2EST22_01260 or TIA2EST22_03650 or TIA2EST22_03915 or TIA2EST22_04465 or TIA2EST22_05710.
- thioredoxin + ATP <-> thioredoxin disulfide + H2O + dATP in the intracellular. 2'-Deoxyadenosine 5'-triphosphate:oxydized-thioredoxin 2'-oxidoreductase (EC 1.17.4.2), encoded by TIA2EST22_10430.
- ATP + dADP <-> dATP + ADP in the intracellular. ATP:dADP phosphotransferase (EC 2.7.4.6), encoded by TIA2EST22_04140 or TIA2EST22_03890 or MetaCyc_GJTL_813_MONOMER.
- pyruvate + dATP <-> H(+) + dADP + phosphoenolpyruvate in the intracellular. dATP:pyruvate 2-O-phosphotransferase (EC 2.7.1.40), encoded by TIA2EST22_03890 or TIA2EST22_04140.
- thioredoxin + ADP <-> thioredoxin disulfide + H2O + dADP in the intracellular. 2'-Deoxyadenosine 5'-diphosphate:oxidized-thioredoxin 2'-oxidoreductase (EC 1.17.4.1), encoded by TIA2EST22_05100 or TIA2EST22_10330 or TIA2EST22_10335.
- dADP + ADP <-> ATP + dAMP in the intracellular. ATP:dAMP phosphotransferase (EC 2.7.4.11, 2.7.4.3), encoded by TIA2EST22_08995.
- H2O + dAMP <-> 2'-deoxyadenosine + phosphate in the intracellular. 2'-Deoxyadenosine 5'-monophosphate phosphohydrolase (EC 3.1.3.5), encoded by TIA2EST22_10180.
- adenine + 2-deoxy-alpha-D-ribose 1-phosphate(2-) <-> 2'-deoxyadenosine + phosphate in the intracellular. Deoxyadenosine:orthophosphate ribosyltransferase (EC 2.4.2.1, 2.4.2.4), encoded by TIA2EST22_08455.
- H(+) + dAMP + ADP <-> ATP + 2'-deoxyadenosine in the intracellular. ATP:deoxyadenosine 5'-phosphotransferase (EC 2.7.1.74, 2.7.1.76), encoded by TIA2EST22_10180.
- thioredoxin + GTP <-> thioredoxin disulfide + H2O + dGTP(3-) in the intracellular. 2'-Deoxyguanosine 5'-triphosphate:oxydized-thioredoxin 2'-oxidoreductase (EC 1.17.4.2), encoded by TIA2EST22_10430.
- H(+) + ATP + dGDP <-> dGTP(3-) + ADP in the intracellular. ATP:dGDP phosphotransferase (EC 2.7.4.6), encoded by TIA2EST22_04140 or TIA2EST22_03890 or MetaCyc_GJTL_813_MONOMER.
- diphosphate(3-) + DNA <-> dGTP(3-) + DNA in the intracellular. Deoxyguanosine 5'-triphosphate:DNA deoxynucleotidyltransferase (DNA-directed) (EC 2.7.7.7), encoded by TIA2EST22_00010 or TIA2EST22_01045 or TIA2EST22_01260 or TIA2EST22_03650 or TIA2EST22_03915 or TIA2EST22_04465 or TIA2EST22_05710.
- pyruvate + dGTP(3-) <-> H(+) + dGDP + phosphoenolpyruvate in the intracellular. dGTP:pyruvate 2-O-phosphotransferase (EC 2.7.1.40), encoded by TIA2EST22_03890 or TIA2EST22_04140.
- adenine + 5-phosphoribosyl diphosphate <-> diphosphate(3-) + AMP in the intracellular. AMP:diphosphate phospho-D-ribosyltransferase (EC 2.4.2.7, 2.4.2.8), encoded by TIA2EST22_05780 or MetaCyc_GJTL_1142_MONOMER.
- 2 H(+) + diphosphate(3-) + GMP(3-) + AMP <-> NH4(+) + 5'-xanthylate(2-) + ATP in the intracellular. Xanthosine-5'-phosphate:ammonia ligase (AMP-forming) (EC 6.3.4.1, 6.3.5.2), encoded by TIA2EST22_08660 or MetaCyc_GJTL_1723_MONOMER.
- H(+) + NADH(2-) + 5'-xanthylate(2-) <-> IMP(2-) + H2O + NAD(+) in the intracellular. IMP:NAD+ oxidoreductase (EC 1.1.1.205), encoded by TIA2EST22_03585 or TIA2EST22_08675 or TIA2EST22_08680 or MetaCyc_GJTL_701_MONOMER or MetaCyc_GJTL_1726_MONOMER or MetaCyc_GJTL_1727_MONOMER.
- hypoxanthine + 5-phosphoribosyl diphosphate <-> diphosphate(3-) + IMP(2-) in the intracellular. IMP:diphosphate phospho-D-ribosyltransferase (EC 2.4.2.8), encoded by TIA2EST22_01330 or MetaCyc_GJTL_254_MONOMER.
- H2O + ITP(3-) <-> H(+) + diphosphate(3-) + IMP(2-) in the intracellular. Inosine 5'-triphosphate pyrophosphohydrolase (EC 3.6.1.-, 3.6.1.19, 3.6.1.8), encoded by TIA2EST22_02720 or TIA2EST22_08205.
- IMP(2-) + H2O <-> 5-formamido-1-(5-phospho-D-ribosyl)imidazole-4-carboxamide(2-) in the intracellular. IMP 1,2-hydrolase (decyclizing) (EC 2.1.2.3, 3.5.4.10), encoded by TIA2EST22_08580 or MetaCyc_GJTL_1707_MONOMER.
- 10-formyltetrahydrofolate(2-) + 5-amino-1-(5-phospho-D-ribosyl)imidazole-4-carboxamide(2-) <-> 5-formamido-1-(5-phospho-D-ribosyl)imidazole-4-carboxamide(2-) + (6S)-5,6,7,8-tetrahydrofolate in the intracellular. 10-Formyltetrahydrofolate:5'-phosphoribosyl-5-amino-4-imidazolecarboxamide formyltransferase (EC 2.1.2.3), encoded by TIA2EST22_08580 or TIA2EST22_00230 or TIA2EST22_08585 or MetaCyc_GJTL_1707_MONOMER.
- ATP + 5-amino-1-(5-phospho-D-ribosyl)imidazole-4-carboxamide(2-) + formate <-> 5-formamido-1-(5-phospho-D-ribosyl)imidazole-4-carboxamide(2-) + ADP + phosphate in the intracellular. 5-formaminoimidazole-4-carboxamide-1-beta-D-ribofuranosyl 5'-monophosphate synthetase (EC 6.3.4.-), encoded by TIA2EST22_08580.
- H(+) + N(2)-formyl-N(1)-(5-phospho-D-ribosyl)glycinamide(2-) + (6S)-5,6,7,8-tetrahydrofolate <-> 10-formyltetrahydrofolate(2-) + N(1)-(5-phospho-D-ribosyl)glycinamide(1-) in the intracellular. 10-Formyltetrahydrofolate:5'-phosphoribosylglycinamide formyltransferase (EC 2.1.2.2), encoded by TIA2EST22_08585 or TIA2EST22_00230 or TIA2EST22_08580 or MetaCyc_GJTL_1708_MONOMER.
- H(+) + N(1)-(5-phospho-D-ribosyl)glycinamide(1-) + ADP + phosphate <-> glycine + ATP + 5-phosphonato-D-ribosylaminium(1-) in the intracellular. 5-Phospho-D-ribosylamine:glycine ligase (ADP-forming) (EC 6.3.4.13), encoded by TIA2EST22_09755 or MetaCyc_GJTL_1679_MONOMER or MetaCyc_GJTL_1946_MONOMER.
- hypoxanthine + D-ribose 5-phosphate <-> IMP(2-) + H2O in the intracellular. 5'-Inosinate phosphoribohydrolase (EC 3.2.2.12), encoded by TIA2EST22_01330.
- 9H-xanthine + 5-phosphoribosyl diphosphate <-> diphosphate(3-) + 5'-xanthylate(2-) in the intracellular. XMP:pyrophosphate phosphoribosyltransferase (EC 2.4.2.22, 2.4.2.8), encoded by TIA2EST22_01330.
- guanine + 5-phosphoribosyl diphosphate <-> diphosphate(3-) + GMP(3-) in the intracellular. GMP:diphosphate 5-phospho-alpha-D-ribosyltransferase (EC 2.4.2.22, 2.4.2.7, 2.4.2.8), encoded by TIA2EST22_01330 or TIA2EST22_05780 or MetaCyc_GJTL_254_MONOMER.
- guanosine + phosphate <-> GMP(3-) + H2O in the intracellular. Guanosine 5'-monophosphate phosphohydrolase (EC 3.1.3.1, 3.1.3.2, 3.1.3.25, 3.1.3.31, 3.1.3.5, 3.1.3.6, 3.6.1.11), encoded by TIA2EST22_10180.
- H2O + GTP <-> H(+) + diphosphate(3-) + GMP(3-) in the intracellular. GTP diphosphohydrolase (diphosphate-forming) (EC 3.5.4.25, 3.6.1.19, 3.6.1.55, 3.6.1.8, 3.6.1.9), encoded by TIA2EST22_02720 or TIA2EST22_08205.
- H(+) + diphosphate(3-) + 5'-xanthylate(2-) <-> XTP(3-) + H2O in the intracellular. XTP pyrophosphohydrolase (EC 3.6.1.-, 3.6.1.19), encoded by TIA2EST22_02720 or TIA2EST22_08205.
- dITP + H2O <-> H(+) + diphosphate(3-) + dIMP in the intracellular. 2'-Deoxyinosine-5'-triphosphate pyrophosphohydrolase (EC 3.6.1.-, 3.6.1.19), encoded by TIA2EST22_02720 or TIA2EST22_08205.
- 5-phosphoribosyl diphosphate + 5-amino-4-imidazolecarboxyamide <-> diphosphate(3-) + 5-amino-1-(5-phospho-D-ribosyl)imidazole-4-carboxamide(2-) in the intracellular. 1-(5'-Phosphoribosyl)-5-amino-4-imidazolecarboxamide:pyrophosphate phosphoribosyltransferase (EC 2.4.2.7), encoded by TIA2EST22_05780.
- (2S)-2-[5-amino-1-(5-O-phosphonato-beta-D-ribosyl)imidazole-4-carboxamido]succinate <-> 5-amino-1-(5-phospho-D-ribosyl)imidazole-4-carboxamide(2-) + fumarate(2-) in the intracellular. 1-(5'-Phosphoribosyl)-5-amino-4-(N-succinocarboxamide)-imidazole AMP-lyase (EC 4.3.2.2), encoded by TIA2EST22_09750 or MetaCyc_GJTL_1945_MONOMER.
- H(+) + guanosine 3',5'-bis(diphosphate) + H2O <-> diphosphate(3-) + GDP(2-) in the intracellular. guanosine-3',5'-bis(diphosphate) 3'-diphosphohydrolase (EC 3.1.7.2), encoded by MetaCyc_GJTL_1143_MONOMER.
- H(+) + GTP + ADP <-> ATP + GDP(2-) in the intracellular. ATP:GDP phosphotransferase (EC 2.7.4.6, 2.7.4.8), encoded by TIA2EST22_04140 or TIA2EST22_03890 or MetaCyc_GJTL_813_MONOMER.
- H(+) + H2O + GTP <-> H(+) + GDP(2-) + phosphate in the intracellular. GTP phosphohydrolase (EC 3.6.1.15, 3.6.1.3, 3.6.1.5, 3.6.5.-, 3.6.5.1, 3.6.5.2, 3.6.5.3, 3.6.5.4, 3.6.5.5, 3.6.5.6, 3.6.5.n1), encoded by MetaCyc_GJTL_822_MONOMER or MetaCyc_GJTL_1188_MONOMER or MetaCyc_GJTL_1249_MONOMER or MetaCyc_GJTL_1634_MONOMER or MetaCyc_GJTL_1936_MONOMER.
- H2O + 5'-xanthylate(2-) <-> xanthosine + phosphate in the intracellular. Xanthosine 5'-phosphate phosphohydrolase (EC 3.1.3.5), encoded by TIA2EST22_10180.
- 9H-xanthine + alpha-D-ribose 1-phosphate(2-) <-> xanthosine + phosphate in the intracellular. Xanthosine:orthophosphate ribosyltransferase (EC 2.4.2.-, 2.4.2.1), encoded by TIA2EST22_08455.
- hypoxanthine + alpha-D-ribose 1-phosphate(2-) <-> inosine + phosphate in the intracellular. inosine:phosphate alpha-D-ribosyltransferase (EC 2.4.2.1, 2.4.2.15, 2.4.2.44), encoded by TIA2EST22_08455.
- H(+) + oxalurate + NADPH <-> (-)-ureidoglycolate + NADP(+) in the intracellular. (S)-Ureidoglycolate:NADP+ oxidoreductase (EC 1.1.1.154), no gene assigned.
- H(+) + AMP + 5-phosphoribosyl diphosphate <-> ATP + D-ribose 5-phosphate in the intracellular. ATP:D-ribose-5-phosphate diphosphotransferase (EC 2.7.6.1), encoded by TIA2EST22_02655 or MetaCyc_GJTL_519_MONOMER.
- alpha-D-ribose 1-phosphate(2-) <-> D-ribose 5-phosphate in the intracellular. D-Ribose 1,5-phosphomutase (EC 5.4.2.2, 5.4.2.7), encoded by TIA2EST22_05490.
- H2O + ADP-D-ribose <-> 2 H(+) + AMP + D-ribose 5-phosphate in the intracellular. ADP-ribose ribophosphohydrolase (EC 3.6.1.-, 3.6.1.13, 3.6.1.21, 3.6.1.53), encoded by TIA2EST22_06935.
- H(+) + (2S)-2-[5-amino-1-(5-O-phosphonato-beta-D-ribosyl)imidazole-4-carboxamido]succinate + ADP + phosphate <-> ATP + L-aspartate(1-) + 5-amino-1-(5-phosphonato-D-ribosyl)imidazole-4-carboxylate in the intracellular. 1-(5-Phosphoribosyl)-5-amino-4-carboxyimidazole:L-aspartate ligase (ADP-forming) (EC 6.3.2.6), encoded by TIA2EST22_09730 or MetaCyc_GJTL_1941_MONOMER.
- 5-amino-1-(5-phosphonato-D-ribosyl)imidazole-4-carboxylate <-> 5-carboxylatoamino-1-(5-O-phosphonato-D-ribosyl)imidazole(3-) in the intracellular. 5-carboxyamino-1-(5-phospho-D-ribosyl)imidazole carboxymutase (EC 5.4.99.18), encoded by TIA2EST22_08355 or MetaCyc_GJTL_1662_MONOMER.
- ATP + ADP <-> ATP + ADP in the intracellular. ATP:ADP phosphatransferase (EC 2.4.2.12, 2.7.4.6, 3.6.4.10), encoded by TIA2EST22_04140 or TIA2EST22_03890.
- AMP + ATP <-> 2 ADP in the intracellular. ATP:AMP phosphotransferase (EC 2.7.4.3), encoded by TIA2EST22_08995 or MetaCyc_GJTL_1790_MONOMER.
- H(+) + ATP + IDP <-> ITP(3-) + ADP in the intracellular. ATP:IDP phosphotransferase (EC 2.7.4.6), encoded by TIA2EST22_04140.
- 2 H(+) + guanosine 3',5'-bis(diphosphate) + phosphate <-> H(+) + guanosine 3'-diphosphate 5'-triphosphate + H2O in the intracellular. guanosine 3'-diphosphate 5'-triphosphate 5'-phosphohydrolase (EC 3.6.1.11, 3.6.1.40), encoded by TIA2EST22_02745.
- H(+) + AMP + guanosine 3'-diphosphate 5'-triphosphate <-> ATP + GTP in the intracellular. ATP:GTP 3'-diphosphotransferase (EC 2.7.6.5), encoded by TIA2EST22_05795 or MetaCyc_GJTL_1143_MONOMER.
- dIDP + ATP <-> dITP + ADP in the intracellular. ATP:dIDP phosphotransferase (EC 2.7.4.6), encoded by TIA2EST22_04140.
- H(+) + AMP + ADP <-> adenosine + ATP in the intracellular. ATP:adenosine 5'-phosphotransferase (EC 2.7.1.20, 2.7.1.74), encoded by TIA2EST22_10180.
- adenosine + phosphate <-> AMP + H2O in the intracellular. Adenosine 5'-monophosphate phosphohydrolase (EC 3.1.3.1, 3.1.3.2, 3.1.3.31, 3.1.3.5, 3.1.3.6, 3.6.1.11, 3.6.1.5, 3.6.1.9), encoded by TIA2EST22_10180.
- adenosine + phosphate <-> adenine + alpha-D-ribose 1-phosphate(2-) in the intracellular. Adenosine:phosphate alpha-D-ribosyltransferase (EC 2.4.2.1, 2.4.2.28), encoded by TIA2EST22_08455.
- H2O + adenosine <-> adenine + beta-D-ribose in the intracellular. Adenosine ribohydrolase (EC 3.2.2.1, 3.2.2.7, 3.2.2.8), encoded by TIA2EST22_08455.
- guanine + alpha-D-ribose 1-phosphate(2-) <-> guanosine + phosphate in the intracellular. guanosine:phosphate alpha-D-ribosyltransferase (EC 2.4.2.1, 2.4.2.15), encoded by TIA2EST22_08455 or MetaCyc_GJTL_1682_MONOMER.
- H2O + ATP <-> H(+) + ADP + phosphate in the intracellular. ATP phosphohydrolase (EC 3.6.3.6), encoded by MetaCyc_GJTL_435_MONOMER or MetaCyc_GJTL_1731_MONOMER or MetaCyc_GJTL_1732_MONOMER or MetaCyc_GJTL_348_MONOMER or MetaCyc_GJTL_1244_MONOMER or MetaCyc_GJTL_1319_MONOMER or MetaCyc_GJTL_1634_MONOMER or MetaCyc_GJTL_1744_MONOMER or MetaCyc_GJTL_2041_MONOMER.
- oxalurate + phosphate <-> carbamoyl phosphate(2-) + oxamate in the intracellular. Carbamoyl-phosphate:oxamate carbamoyltransferase (EC 2.1.3.5), no gene assigned.
- H2O + Allantoin <-> H(+) + allantoate in the intracellular. Allantoin amidohydrolase (EC 3.5.2.5), encoded by MetaCyc_GJTL_974_MONOMER.

Genes: TIA2EST22_03890, TIA2EST22_04140, MetaCyc_GJTL_762_MONOMER, TIA2EST22_02655, MetaCyc_GJTL_519_MONOMER, TIA2EST22_05490, TIA2EST22_05100, TIA2EST22_10330, TIA2EST22_10335, MetaCyc_GJTL_2050_MONOMER, MetaCyc_GJTL_2051_MONOMER, TIA2EST22_09645, MetaCyc_GJTL_1924_MONOMER, TIA2EST22_09755, MetaCyc_GJTL_1679_MONOMER, MetaCyc_GJTL_1946_MONOMER, TIA2EST22_08585, TIA2EST22_00230, TIA2EST22_08580, MetaCyc_GJTL_1708_MONOMER, TIA2EST22_09640, MetaCyc_GJTL_1923_MONOMER, MetaCyc_GJTL_1707_MONOMER, TIA2EST22_09750, MetaCyc_GJTL_1945_MONOMER, TIA2EST22_09730, MetaCyc_GJTL_1941_MONOMER, TIA2EST22_07385, TIA2EST22_05925, TIA2EST22_08955, TIA2EST22_09215, TIA2EST22_09220, TIA2EST22_10430, TIA2EST22_00010, TIA2EST22_01045, TIA2EST22_01260, TIA2EST22_03650, TIA2EST22_03915, TIA2EST22_04465, TIA2EST22_05710, MetaCyc_GJTL_813_MONOMER, TIA2EST22_08995, MetaCyc_GJTL_1790_MONOMER, TIA2EST22_09760, MetaCyc_GJTL_1947_MONOMER, TIA2EST22_10180, TIA2EST22_05780, MetaCyc_GJTL_1142_MONOMER, TIA2EST22_11140, MetaCyc_GJTL_2216_MONOMER, TIA2EST22_08455, TIA2EST22_03585, TIA2EST22_08675, TIA2EST22_08680, MetaCyc_GJTL_701_MONOMER, MetaCyc_GJTL_1726_MONOMER, MetaCyc_GJTL_1727_MONOMER, TIA2EST22_08660, MetaCyc_GJTL_1723_MONOMER, MetaCyc_GJTL_944_MONOMER, TIA2EST22_01330, MetaCyc_GJTL_254_MONOMER, TIA2EST22_05920, MetaCyc_GJTL_1168_MONOMER, TIA2EST22_02745, MetaCyc_GJTL_1682_MONOMER, TIA2EST22_05795, MetaCyc_GJTL_1143_MONOMER, TIA2EST22_09680, TIA2EST22_09725, MetaCyc_GJTL_1931_MONOMER, MetaCyc_GJTL_1940_MONOMER, TIA2EST22_02720, TIA2EST22_08205, TIA2EST22_04750, MetaCyc_GJTL_932_MONOMER, TIA2EST22_06935, TIA2EST22_02935, MetaCyc_GJTL_579_MONOMER, TIA2EST22_08360, MetaCyc_GJTL_1663_MONOMER, TIA2EST22_08355, MetaCyc_GJTL_1662_MONOMER, MetaCyc_GJTL_822_MONOMER, MetaCyc_GJTL_1188_MONOMER, MetaCyc_GJTL_1249_MONOMER, MetaCyc_GJTL_1634_MONOMER, MetaCyc_GJTL_1936_MONOMER, MetaCyc_GJTL_2101_MONOMER, MetaCyc_GJTL_435_MONOMER, MetaCyc_GJTL_1731_MONOMER, MetaCyc_GJTL_1732_MONOMER, MetaCyc_GJTL_348_MONOMER, MetaCyc_GJTL_1244_MONOMER, MetaCyc_GJTL_1319_MONOMER, MetaCyc_GJTL_1744_MONOMER, MetaCyc_GJTL_2041_MONOMER, MetaCyc_GJTL_974_MONOMER